Carbon fixation in photosynthetic organisms in Helicobacter pylori SNT49
Subsystem of Path2Models BMID000000142364, a genome-scale metabolic model of Helicobacter pylori SNT49. It holds 13 reactions and 11 genes.
The model assigns no subsystems; reactions are grouped by the KEGG pathway of their KEGG reaction, so a group may be only a fragment of its pathway. Arrows are two-way because the pipeline did not curate directions.

reaction | equation | compartment | EC | gene rule | PMID
D-fructose-1,6-bisphosphate D-glyceraldehyde-3-phosphate-lyase (glycerone-phosphate-forming) | D-fructofuranose 1,6-bisphosphate(4-) <-> D-glyceraldehyde 3-phosphate + glycerone phosphate | intracellular | 4.1.2.13 | HPSNT_01040 | -
D-glyceraldehyde-3-phosphate:NAD+ oxidoreductase (phosphorylating) | H(+) + NADH(2-) + 3-phosphonato-D-glyceroyl phosphate(4-) <-> D-glyceraldehyde 3-phosphate + NAD(+) + phosphate | intracellular | 1.2.1.12, 1.2.1.13, 1.2.1.59 | HPSNT_04780 or HPSNT_06750 | -
D-glyceraldehyde-3-phosphate aldose-ketose-isomerase | glycerone phosphate <-> D-glyceraldehyde 3-phosphate | intracellular | 5.3.1.1 | HPSNT_01150 | -
Sedoheptulose-7-phosphate:D-glyceraldehyde-3-phosphate glycolaldehyde transferase | sedoheptulose 7-phosphate(2-) + D-glyceraldehyde 3-phosphate <-> D-xylulose 5-phosphate(2-) + D-ribose 5-phosphate | intracellular | 2.2.1.1 | HPSNT_01940 | -
D-ribose-5-phosphate aldose-ketose-isomerase | D-ribulose 5-phosphate(2-) <-> D-ribose 5-phosphate | intracellular | 5.3.1.20, 5.3.1.6 | HPSNT_02950 | -
D-Ribulose-5-phosphate 3-epimerase | D-xylulose 5-phosphate(2-) <-> D-ribulose 5-phosphate(2-) | intracellular | 5.1.3.1 | HPSNT_07695 | -
D-Fructose 6-phosphate:D-glyceraldehyde-3-phosphate glycolaldehyde transferase | D-xylulose 5-phosphate(2-) + D-erythrose 4-phosphate(2-) <-> D-glyceraldehyde 3-phosphate + beta-D-fructofuranose 6-phosphate(2-) | intracellular | 2.2.1.1 | HPSNT_01940 | -
D-glyceraldehyde-3-phosphate:NADP+ oxidoreductase (phosphorylating) | H(+) + 3-phosphonato-D-glyceroyl phosphate(4-) + NADPH <-> NADP(+) + D-glyceraldehyde 3-phosphate + phosphate | intracellular | 1.2.1.13, 1.2.1.59 | HPSNT_04780 or HPSNT_06750 | -
D-Fructose-1,6-bisphosphate 1-phosphohydrolase | H2O + D-fructofuranose 1,6-bisphosphate(4-) <-> beta-D-fructofuranose 6-phosphate(2-) + phosphate | intracellular | 3.1.3.11 | HPSNT_07700 | -
Sedoheptulose 1,7-bisphosphate D-glyceraldehyde-3-phosphate-lyase | D-erythrose 4-phosphate(2-) + glycerone phosphate <-> sedoheptulose 1,7-bisphosphate(4-) | intracellular | 4.1.2.-, 4.1.2.13 | HPSNT_01040 | -
ATP:3-phospho-D-glycerate 1-phosphotransferase | 3-phosphonato-D-glyceroyl phosphate(4-) + ADP <-> 3-phospho-D-glycerate + ATP | intracellular | 2.7.2.3 | HPSNT_06745 | -
L-Aspartate:2-oxoglutarate aminotransferase | oxaloacetate + L-glutamate <-> 2-oxoglutarate + L-aspartate(1-) | intracellular | 2.6.1.1 | HPSNT_03470 | -
L-Alanine:2-oxoglutarate aminotransferase | pyruvate + L-glutamate <-> 2-oxoglutarate + L-alanine zwitterion | intracellular | 2.6.1.2 | HPSNT_07640 or HPSNT_03470 | -